One subsystem of EMBL GEMs Blautia hydrogenotrophica DSM 10507, a genome-scale metabolic model of Blautia hydrogenotrophica DSM 10507: 10 reactions and 15 genes.
The model file names no subsystems; reactions are grouped by the subsystem or pathway that their identifiers have in BiGG, VMH, KEGG or MetaCyc, so a group may be only a fragment of its pathway.

1. Acetate kinase, EC 2.7.2.15
   Acetate + ATP <-> Acetyl phosphate + ADP  (cytosol)
   Genes: BLHYD_RS07415 [WP_040350264_1]

2. Phosphotransacetylase, EC 2.3.1.8
   Acetyl-CoA + Phosphate <-> Acetyl phosphate + Coenzyme A  (cytosol)
   Genes: BLHYD_RS08235 [WP_005945623_1] or pta [WP_040350334_1]

3. Lactate racemase, EC 5.1.2.1
   L-Lactate <-> D-Lactate  (cytosol)
   Genes: BLHYD_RS01840 [WP_005947030_1]

4. D-lactate dehydrogenase, EC 1.1.1.28
   D-Lactate + Nicotinamide adenine dinucleotide <-> H+ + Nicotinamide adenine dinucleotide - reduced + Pyruvate  (cytosol)
   Genes: BLHYD_RS09750 [WP_021845330_1]

5. Pyruvate formate lyase, EC 2.3.1.54
   Coenzyme A + Pyruvate -> Acetyl-CoA + Formate  (cytosol)
   Genes: WP_005950850.1 and hpdB [WP_005952614_1]

6. Acetaldehyde dehydrogenase (acetylating), EC 1.2.1.10
   Acetaldehyde + Coenzyme A + Nicotinamide adenine dinucleotide <-> Acetyl-CoA + H+ + Nicotinamide adenine dinucleotide - reduced  (cytosol)
   Genes: adhE [WP_005946954_1] or BLHYD_RS00955 [WP_005947873_1] or (BLHYD_RS03965 [WP_005949048_1] and WP_005949177.1)

7. Acetaldehyde dehydrogenase
   Acetyl-CoA + 2 H+ + 2 Nicotinamide adenine dinucleotide - reduced -> Coenzyme A + Ethanol + 2 Nicotinamide adenine dinucleotide  (cytosol)
   Genes: BLHYD_RS00955 [WP_005947873_1]

8. Alcohol dehydrogenase (ethanol), EC 1.1.1.71
   Ethanol + Nicotinamide adenine dinucleotide <-> Acetaldehyde + H+ + Nicotinamide adenine dinucleotide - reduced  (cytosol)
   Genes: adhE [WP_005946954_1] or BLHYD_RS00955 [WP_005947873_1] or BLHYD_RS04885 [WP_005949471_1]

9. Alcohol dehydrogenase  reverse rxn  acetaldehyde   ethanol, EC 1.1.1.71
   Acetaldehyde + H+ + Nicotinamide adenine dinucleotide - reduced -> Ethanol + Nicotinamide adenine dinucleotide  (cytosol)
   Genes: BLHYD_RS04885 [WP_005949471_1]

10. Oxaloacetate decarboxylase, EC 4.1.1.3
   H+ + Oxaloacetate -> CO2 + Pyruvate  (cytosol)
   Genes: BLHYD_RS08645 [WP_005945827_1] or eda [WP_005951753_1] or (BLHYD_RS08645 [WP_005945827_1] and BLHYD_RS08650 [WP_005945829_1])

Genes: adhE, BLHYD_RS00955, BLHYD_RS03965, WP_005949177.1, BLHYD_RS07415, BLHYD_RS04885, BLHYD_RS01840, BLHYD_RS09750, BLHYD_RS08645, eda, BLHYD_RS08650, WP_005950850.1, hpdB, BLHYD_RS08235, pta

Subsystem: Pyruvate metabolism